terminal O-glycans residues modification (via type 2 precursor disaccharide) in Escherichia coli str. K-12 substr. MG1655
Subsystem of results_no_weight_file (opencobra/cobratoolbox), a genome-scale metabolic model of Escherichia coli str. K-12 substr. MG1655. It holds 3 reactions.
The model file names no subsystems; reactions are grouped by the subsystem or pathway that their identifiers have in BiGG, VMH, KEGG or MetaCyc, so a group may be only a fragment of its pathway.

1. CMP-N-acetylneuraminate:beta-D-galactosyl-1,4-N-acetyl-D- (R04596)
   CMP-N-acetylneuraminate + beta-D-Galactosyl-1,4-N-acetyl-D-glucosaminyl-glycoprotein <=> CMP C9H12N3O8P + alpha-N-Acetylneuraminyl-2,3-beta-D-galactosyl-1,4-N-acetyl-D- glucosaminyl-glycoprotein  (cytosol)

2. CMP-N-acetylneuraminate:beta-D-galactosyl-1,4-N-acetyl-D- (R04596_e)
   CMP-N-acetylneuraminate + beta-D-Galactosyl-1,4-N-acetyl-D-glucosaminyl-glycoprotein <=> CMP C9H12N3O8P + alpha-N-Acetylneuraminyl-2,3-beta-D-galactosyl-1,4-N-acetyl-D- glucosaminyl-glycoprotein  (extracellular space)

3. CMP-N-acetylneuraminate:beta-D-galactosyl-1,4-N-acetyl-D- (R04596_p)
   CMP-N-acetylneuraminate + beta-D-Galactosyl-1,4-N-acetyl-D-glucosaminyl-glycoprotein <=> CMP C9H12N3O8P + alpha-N-Acetylneuraminyl-2,3-beta-D-galactosyl-1,4-N-acetyl-D- glucosaminyl-glycoprotein  (periplasm)